RNA degradation - Haemophilus influenzae F3031 (nontypeable)
KEGG pathway hif03018
Organism: Haemophilus influenzae F3031 (nontypeable) (Prokaryotes > Bacteria > other Gammaproteobacteria > Haemophilus)
Projected from a reference pathway through KEGG orthologs, so not all of it need apply to this organism.
Class: Genetic Information Processing > Folding, sorting and degradation

The correct processing, quality control and turnover of cellular RNA molecules are critical to many aspects in the expression of genetic information. In eukaryotes, two major pathways of mRNA decay exist and both pathways are initiated by poly(A) shortening of the mRNA. In the 5' to 3' pathway, this is followed by decapping which then permits the 5' to 3' exonucleolytic degradation of transcripts. In the 3' to 5' pathway, the exosome, a large multisubunit complex, plays a key role. The exosome exists in archaeal cells, too. In bacteria, endoribonuclease E, a key enzyme involved in RNA decay and processing, organizes a protein complex called degradosome. RNase E or R interacts with the phosphate-dependent exoribonuclease polynucleotide phosphorylase, DEAD-box helicases, and additional factors in the RNA-degrading complex.

[Genes]
  HIBPF_14110: nucleotide hydrolase [K08311; EC 3.6.1.-]
  HIBPF_19220: ribonuclease E, RNA-binding protein [K08300; EC 3.1.26.12]
  HIBPF_14200: ATP-dependent RNA helicase [K03732; EC 5.6.2.7]
  HIBPF_13730: enolase [K01689; EC 4.2.1.11]
  HIBPF_01730: polyribonucleotide nucleotidyltransferase [K00962; EC 2.7.7.8]
  HIBPF_14470: exoribonuclease R, RNase R [K12573; EC 3.1.13.1]
  HIBPF_01750: ATP-dependent RNA helicase [K05592; EC 5.6.2.7]
  HIBPF_15790: ATP-dependent DNA helicase [K03654; EC 5.6.2.4]
  HIBPF_02400: transcription termination factor rho [K03628]
  HIBPF_12670: 6-phosphofructokinase I [K00850; EC 2.7.1.11]
  HIBPF_06120: Chaperone protein dnaK [K04043]
  HIBPF_17860: 60 kDa chaperonin [K04077; EC 5.6.1.7]
  HIBPF_19240: RNA-binding protein Hfq [K03666]
  HIBPF_00620: probable poly polymerase [K00970; EC 2.7.7.19]
